Generated by homology with MetaCyc database (JunGeng/Microbiota-D3): sucrose biosynthesis II
Organism: Lactobacillus ultunensis DSM 16047
4 reactions and 5 genes.

1. glucokinase;alpha-D-glucopyranose 6-kinase;ATP:D-glucose 6-phosphotransferase;hexokinase, EC 2.7.1.1, 2.7.1.2
   ATP + D-Glucose → ADP + D-glucose-6-phosphate + H+  (system)
   Genes: WP_007125464.1 or WP_007126727.1
   Rhea 17825; KEGG R01786, R00299

2. phosphoglucomutase;alpha-phosphoglucomutase, EC 5.4.2.2
   alpha-D-glucopyranose 1-phosphate ⇌ D-glucose-6-phosphate  (system)
   Genes: WP_007125251.1
   Rhea 23539; KEGG R00959

3. phosphohexose isomerase;phosphoglucose isomerase;glucose-6-phosphate isomerase;Glucose-6-phosphate isomerase;glucose 6-phosphate isomerase, EC 5.3.1.9
   D-glucose-6-phosphate ⇌ beta-D-fructofuranose 6-phosphate  (system)
   Genes: WP_007125324.1
   Rhea 11819; KEGG R00771

4. UTP-glucose-1-phosphate uridylyltransferase;UTP--glucose-1-phosphate uridylyltransferase;UDP-glucose pyrophosphorylase;UTPmdashglucose-1-phosphate uridylyltransferase;UTP:glucose-1-phosphate uridylyltransferase;UDP-galactose/glucose pyrophosphorylase;UDP-D-glucose pyrophosphorylase, EC 2.7.7.64, 2.7.7.9
   alpha-D-glucopyranose 1-phosphate + H+ + UTP ⇌ UDP-alpha-D-glucose + diphosphate  (system)
   Genes: WP_007125192.1
   Evidence: PMID 16829585
   Rhea 19892; KEGG R00289